One subsystem of Model Exported from COBRA Toolbox (hongzhonglu/yeast_GEM_multi_omics_analysis), a genome-scale metabolic model of Saccharomyces cerevisiae S288C: 10 reactions and 12 genes.

- 3-methyl-2-oxobutanoate + H+ → CO2 + isobutyraldehyde in the cytoplasm. 3-methyl-2-oxobutanoate decarboxylase, encoded by PDC6 or PDC1 or PDC5.
- H+ + isobutyraldehyde + NADH → isobutanol + NAD in the cytoplasm. aldehyde dehydrogenase (isobutyl alcohol, NAD), encoded by ADH5 or SFA1 or ADH1.
- (S)-3-methyl-2-oxopentanoate + H+ → 2-methylbutanal + CO2 in the cytoplasm. 3-methyl-2-oxopentanoate decarboxylase, encoded by THI3 or PDC6 or PDC1 or PDC5.
- 2-methylbutanal + H+ + NADH → 2-methylbutanol + NAD in the cytoplasm. aldehyde dehydrogenase (2-methylbutanol, NAD), encoded by ADH5 or SFA1 or ADH1.
- 2-methylbutanal + H+ + NADPH → 2-methylbutanol + NADP(+) in the cytoplasm. aldehyde dehydrogenase (2-methylbutanol, NADP), encoded by ADH7 or YPR1 or ADH6.
- 4-methyl-2-oxopentanoate + H+ → 3-methylbutanal + CO2 in the cytoplasm. 4-methyl-2-oxopentanoate decarboxylase, encoded by THI3. MetaNetX ID curated (PR #220)
- 3-methylbutanal + H+ + NADH → isoamylol + NAD in the cytoplasm. aldehyde dehydrogenase (isoamyl alcohol, NAD), encoded by ADH5 or SFA1 or ADH1. MetaNetX ID curated (PR #220)
- 2-methylbutanal + H+ + NADH → 2-methylbutanol + NAD in the cytoplasm. aldehyde dehydrogenase (2-methylbutanol, NAD), encoded by ADH4 or ADH3.
- 3-methylbutanal + H+ + NADH → isoamylol + NAD in the cytoplasm. aldehyde dehydrogenase (isoamyl alcohol, NAD), encoded by ADH4 or ADH3. MetaNetX ID curated (PR #220)
- H+ + isobutyraldehyde + NADH → isobutanol + NAD in the cytoplasm. aldehyde dehydrogenase (isobutyl alcohol, NAD), encoded by ADH4 or ADH3.

Subsystem: Complex alcohol metabolism